ModelinRefCondition_ahdt (SystemsBioinformatics/cbmpy): Porphyrin and chlorophyll metabolism
Organism: an organism or community that the file does not name
19 reactions.
The model file names no subsystems; reactions are grouped by the subsystem or pathway that their identifiers have in BiGG, VMH, KEGG or MetaCyc, so a group may be only a fragment of its pathway.

- H+ + NADPH + Precorrin 6A -> NADP+ + Precorrin 6B in the cytosol. precorrin-6A reductase (EC 1.3.1.54), no gene assigned.
- 2 S-Adenosyl-L-methionine + Precorrin 6B -> 2 H+ + CO2 + 2 S-Adenosyl-L-homocysteine + Precorrin 8 in the cytosol. precorrin-6Y C5,15-methyltransferase (decarboxylating) (EC 2.1.1.132), no gene assigned.
- 2 ATP + H2O + 2 L-Glutamine + Reduced ferredoxin + Hydrogenobyrinate -> 2 ADP + H+ + Diphosphate + 2 L-Glutamate + Oxidized ferredoxin + Hydrogenobyrinate a,c diamide in the cytosol. Hydrogenobyrinate  <=> Hydrogenobyrinate a,c diamide, no gene assigned.
- H+ + Chlorophyllide a + Phytyl diphosphate -> Diphosphate + Chlorophyll a in the cytosol. chlorophyll a synthase (EC 2.5.1.62), no gene assigned.
- S-Adenosyl-L-methionine + dihydrosirohydrochlorin -> H+ + S-Adenosyl-L-homocysteine + Precorrin 3 A in the cytosol. precorrin-2 C20-methyltransferase (EC 2.1.1.130), no gene assigned.
- H+ + 0.5 O2 + Precorrin 3 A -> Precorrin 3B in the cytosol. Precorrin 3A + Oxygen <=> Precorrin 3B, no gene assigned.
- S-Adenosyl-L-methionine + Precorrin 3B -> 3 H+ + S-Adenosyl-L-homocysteine + Precorrin 4 in the cytosol. precorrin-3B C17-methyltransferase (EC 2.1.1.131), no gene assigned.
- S-Adenosyl-L-methionine + Precorrin 4 -> H+ + S-Adenosyl-L-homocysteine + Precorrin 5 in the cytosol. precorrin-4 C11-methyltransferase (EC 2.1.1.133), no gene assigned.
- ATP + H+ + Cob(I)yrinate a,c diamide -> Adenosyl cobyrinate diamide + Inorganic triphosphate in the cytosol. cob(I)yrinic acid a,c-diamide adenosyltransferase (EC 2.5.1.17), no gene assigned.
- 4 H+ + Uroporphyrinogen I -> 4 CO2 + Coproporphyrinogen I in the cytosol. uroporphyrinogen decarboxylase (uroporphyrinogen I) (EC 4.1.1.37), no gene assigned.
- ATP + H2O + Protoporphyrin + magnesium <-> ADP + 3 H+ + Phosphate + Magnesium protoporphyrin in the cytosol. Mg-protoporphyrin IX magnesium-lyase (EC 6.6.1.1), no gene assigned.
- S-Adenosyl-L-methionine + Magnesium protoporphyrin -> S-Adenosyl-L-homocysteine + Magnesium protoporphyrin monomethyl ester in the cytosol. S-adenosyl-L-methionine_magnesium-protoporphyrin-IX O-methyltransferase (EC 2.1.1.11), no gene assigned.
- H2O + NADP+ + Magnesium protoporphyrin monomethyl ester -> H+ + NADPH + 13(1)-Hydroxy-magnesium-protoporphyrin IX 13-monomethyl ester in the cytosol. magnesium-protoporphyrin-IX 13-monomethyl ester,NADPH_h2o oxidoreductase (hydroxylating), no gene assigned.
- H+ + O2 + NADPH + 13(1)-Hydroxy-magnesium-protoporphyrin IX 13-monomethyl ester -> 2 H2O + NADP+ + 13(1)-Oxo-magnesium-protoporphyrin IX 13-monomethyl ester in the cytosol. magnesium-protoporphyrin-IX 13-monomethyl ester,NADPH_oxygen oxidoreductase (hydroxylating) (EC 1.14.13.81), no gene assigned.
- H+ + O2 + NADPH + 13(1)-Oxo-magnesium-protoporphyrin IX 13-monomethyl ester -> 2 H2O + NADP+ + Divinylprotochlorophyllide in the cytosol. magnesium-protoporphyrin-IX 13-monomethyl ester NADPH_oxygen oxidoreductase (hydroxylating) (EC 1.14.13.81), no gene assigned.
- H+ + NADPH + Divinylprotochlorophyllide -> NADP+ + Protochlorophyllide in the cytosol. divinyl protochlorophyllide a 8-vinyl-reductase (EC 1.3.1.75), no gene assigned.
- NADP+ + 13(1)-Oxo-magnesium-protoporphyrin IX 13-monomethyl ester -> H+ + NADPH + Divinylprotochlorophyllide in the cytosol. magnesium-protoporphyrin-IX 13-monomethyl ester,NADPH, no gene assigned.
- NADP+ + 13(1)-Hydroxy-magnesium-protoporphyrin IX 13-monomethyl ester -> H+ + NADPH + 13(1)-Oxo-magnesium-protoporphyrin IX 13-monomethyl ester in the cytosol. magnesium-protoporphyrin-IX 13-monomethyl ester,NADPH, no gene assigned.
- H+ + O2 + NADPH + Magnesium protoporphyrin monomethyl ester -> H2O + NADP+ + 13(1)-Hydroxy-magnesium-protoporphyrin IX 13-monomethyl ester in the cytosol. magnesium-protoporphyrin-IX 13-monomethyl ester,NADPH_oxygen oxidoreductase (hydroxylating) (EC 1.14.13.81), no gene assigned.